# Biosynthesis of cofactors - Chryseobacterium sp. D764
KEGG pathway chrd01240
Organism: Chryseobacterium sp. D764 (Prokaryotes > Bacteria > Bacteroidota > Chryseobacterium)
Projected from a reference pathway through KEGG orthologs, so not all of it need apply to this organism.
Only part of this genome's gene assignments is listed here.
Class: Pathway map

Biotin biosynthesis, pimeloyl-ACP/CoA => biotin (module M00123, complete in this genome):
(1) Pimeloyl-[acyl-carrier protein] => 8-Amino-7-oxononanoate. Pimeloyl-[acyl-carrier protein] + L-Alanine <=> 8-Amino-7-oxononanoate + Acyl-carrier protein + CO2 (R10124, EC 2.3.1.47). Catalysed by 8-amino-7-oxononanoate synthase: KYG33_03680.
(2) New starting compound: Pimeloyl-CoA => 8-Amino-7-oxononanoate. Pimeloyl-CoA + L-Alanine <=> 8-Amino-7-oxononanoate + CoA + CO2 (R03210, EC 2.3.1.47). Catalysed by 8-amino-7-oxononanoate synthase: KYG33_03680.
(3) 8-Amino-7-oxononanoate => 7,8-Diaminononanoate. S-Adenosyl-L-methionine + 8-Amino-7-oxononanoate <=> S-Adenosyl-4-methylthio-2-oxobutanoate + 7,8-Diaminononanoate (R03231, EC 2.6.1.62). Catalysed by adenosylmethionine---8-amino-7-oxononanoate aminotransferase: bioA (KYG33_03695).
(4) 7,8-Diaminononanoate => Dethiobiotin. ATP + 7,8-Diaminononanoate + CO2 <=> ADP + Orthophosphate + Dethiobiotin (R03182, EC 6.3.3.3). Catalysed by dethiobiotin synthetase: bioD (KYG33_03685).
(5) Dethiobiotin => Biotin. Dethiobiotin + Sulfur donor + 2 S-Adenosyl-L-methionine + 2 e- + 2 H+ <=> Biotin + 2 L-Methionine + 2 5'-Deoxyadenosine (R01078, EC 2.8.1.6). Catalysed by biotin synthase: bioB (KYG33_03690).

Adenine ribonucleotide biosynthesis, IMP => ADP,ATP (module M00049, complete in this genome):
(1) IMP => N6-(1,2-Dicarboxyethyl)-AMP. GTP + IMP + L-Aspartate <=> GDP + Orthophosphate + N6-(1,2-Dicarboxyethyl)-AMP (R01135, EC 6.3.4.4). Catalysed by adenylosuccinate synthase: KYG33_12205, KYG33_20425.
(2) N6-(1,2-Dicarboxyethyl)-AMP => AMP. N6-(1,2-Dicarboxyethyl)-AMP <=> Fumarate + AMP (R01083, EC 4.3.2.2). Catalysed by adenylosuccinate lyase: purB (KYG33_06590).
(3) AMP => ADP. ATP + AMP <=> 2 ADP (R00127, EC 2.7.4.3). Catalysed by adenylate kinase: KYG33_20395.
(4) ADP => ATP. ATP + NDP <=> ADP + Nucleoside triphosphate (R00331, EC 2.7.4.6). Catalysed by nucleoside-diphosphate kinase: KYG33_01725.

Lipoic acid biosynthesis, plants and bacteria, octanoyl-ACP => dihydrolipoyl-E2/H (module M00881, complete in this genome):
(1) Octanoyl-[acp] => [Lipoyl-carrier protein E2]-N6-octanoyl-L-lysine. Octanoyl-[acp] + Lipoyl-carrier protein E2 <=> [Lipoyl-carrier protein E2]-N6-octanoyl-L-lysine + Acyl-carrier protein (R12427, EC 2.3.1.181). Catalysed by lipoyl(octanoyl) transferase: lipB (KYG33_22085).
(2) [Lipoyl-carrier protein E2]-N6-octanoyl-L-lysine => Enzyme N6-(dihydrolipoyl)lysine. [Lipoyl-carrier protein E2]-N6-octanoyl-L-lysine + [Fe-S] cluster scaffold protein carrying a [4Fe-4S]2+ cluster + 2 S-Adenosyl-L-methionine + 2 Reduced [2Fe-2S] ferredoxin + 8 H+ <=> Enzyme N6-(dihydrolipoyl)lysine + [Fe-S] cluster scaffold protein + 2 Hydrogen sulfide + 4 Fe2+ + 2 L-Methionine + 2 5'-Deoxyadenosine + 2 Oxidized [2Fe-2S] ferredoxin (R12423, EC 2.8.1.8). Catalysed by lipoyl synthase: lipA (KYG33_20685).
(3) From the substrate of step 1: Octanoyl-[acp] => [Glycine cleavage system H]-N6-octanoyl-L-lysine. Octanoyl-[acp] + Glycine cleavage system H <=> [Glycine cleavage system H]-N6-octanoyl-L-lysine + Acyl-carrier protein (R12428, EC 2.3.1.181). Catalysed by lipoyl(octanoyl) transferase: lipB.
(4) [Glycine cleavage system H]-N6-octanoyl-L-lysine => Dihydrolipoylprotein. [Glycine cleavage system H]-N6-octanoyl-L-lysine + [Fe-S] cluster scaffold protein carrying a [4Fe-4S]2+ cluster + 2 S-Adenosyl-L-methionine + 2 Reduced [2Fe-2S] ferredoxin + 8 H+ <=> Dihydrolipoylprotein + [Fe-S] cluster scaffold protein + 2 Hydrogen sulfide + 4 Fe2+ + 2 L-Methionine + 2 5'-Deoxyadenosine + 2 Oxidized [2Fe-2S] ferredoxin (R12424, EC 2.8.1.8). Catalysed by lipoyl synthase: lipA.

Heme biosynthesis, plants and bacteria, glutamate => heme (module M00121, partly present):
(1) L-Glutamate => L-Glutamyl-tRNA(Glu). tRNA(Glu) + L-Glutamate + ATP <=> L-Glutamyl-tRNA(Glu) + Diphosphate + AMP (R05578, EC 6.1.1.17). Catalysed by glutamyl-tRNA synthetase: gltX (KYG33_12545).
(2) L-Glutamyl-tRNA(Glu) => (S)-4-Amino-5-oxopentanoate. L-Glutamyl-tRNA(Glu) + NADPH + H+ <=> (S)-4-Amino-5-oxopentanoate + tRNA(Glu) + NADP+ (R04109, EC 1.2.1.70). Catalysed by glutamyl-tRNA reductase: hemA (KYG33_15655).
(3) (S)-4-Amino-5-oxopentanoate => 5-Aminolevulinate. 5-Aminolevulinate <=> (S)-4-Amino-5-oxopentanoate (R02272, EC 5.4.3.8). Catalysed by glutamate-1-semialdehyde 2,1-aminomutase: hemL (KYG33_09140).
(4) 5-Aminolevulinate => Porphobilinogen. 2 5-Aminolevulinate <=> Porphobilinogen + 2 H2O (R00036, EC 4.2.1.24). Catalysed by porphobilinogen synthase: hemB (KYG33_09755).
(5) Porphobilinogen => Hydroxymethylbilane. 4 Porphobilinogen + H2O <=> Hydroxymethylbilane + 4 Ammonia (R00084, EC 2.5.1.61). Catalysed by hydroxymethylbilane synthase: hemC (KYG33_15650).
(6) Hydroxymethylbilane => Uroporphyrinogen III. Reaction R03165.
(7) Uroporphyrinogen III => Coproporphyrinogen III. Uroporphyrinogen III <=> Coproporphyrinogen III + 4 CO2 (R03197, EC 4.1.1.37). Catalysed by uroporphyrinogen decarboxylase: hemE (KYG33_15640).
(8) Coproporphyrinogen III => Protoporphyrinogen IX. Coproporphyrinogen III + 2 S-Adenosyl-L-methionine <=> Protoporphyrinogen IX + 2 CO2 + 2 L-Methionine + 2 5'-Deoxyadenosine (R06895, EC 1.3.98.3). Catalysed by oxygen-independent coproporphyrinogen III oxidase: hemN (KYG33_00295).
(9) Protoporphyrinogen IX => Protoporphyrin. Reaction R03222 or R09489 or R12605.
(10) Protoporphyrin => Heme. Protoporphyrin + Fe2+ <=> Heme + 2 H+ (R00310, EC 4.98.1.1). Catalysed by protoporphyrin/coproporphyrin ferrochelatase: hemH (KYG33_10890).

Siroheme biosynthesis, glutamyl-tRNA => siroheme (module M00846, partly present):
(1) L-Glutamyl-tRNA(Glu) => (S)-4-Amino-5-oxopentanoate. Reaction R04109 (hemA), as in step 2 of module M00121.
(2) (S)-4-Amino-5-oxopentanoate => 5-Aminolevulinate. Reaction R02272 (hemL), as in step 3 of module M00121.
(3) 5-Aminolevulinate => Porphobilinogen. Reaction R00036 (hemB), as in step 4 of module M00121.
(4) Porphobilinogen => Hydroxymethylbilane. Reaction R00084 (hemC), as in step 5 of module M00121.
(5) Hydroxymethylbilane => Uroporphyrinogen III. Reaction R03165.
(6) Uroporphyrinogen III => Precorrin 2. 2 S-Adenosyl-L-methionine + Uroporphyrinogen III <=> 2 S-Adenosyl-L-homocysteine + Precorrin 2 (R03194, EC 2.1.1.107). Catalysed by uroporphyrin-III C-methyltransferase / precorrin-2 dehydrogenase / sirohydrochlorin ferrochelatase: cobA (KYG33_03975).
(7) Precorrin 2 => Sirohydrochlorin. Precorrin 2 + NAD+ <=> Sirohydrochlorin + NADH + H+ (R03947, EC 1.3.1.76). Catalysed by uroporphyrin-III C-methyltransferase / precorrin-2 dehydrogenase / sirohydrochlorin ferrochelatase: cobA.
(8) Sirohydrochlorin => Siroheme. Siroheme + 2 H+ <=> Fe2+ + Sirohydrochlorin (R02864, EC 4.99.1.4). Catalysed by uroporphyrin-III C-methyltransferase / precorrin-2 dehydrogenase / sirohydrochlorin ferrochelatase: cobA.

NAD biosynthesis, aspartate => quinolinate => NAD (module M00115, partly present):
(1) L-Aspartate => Iminoaspartate. L-Aspartate + Oxygen <=> Iminoaspartate + Hydrogen peroxide (R00481, EC 1.4.3.16). Catalysed by L-aspartate oxidase: nadB (KYG33_16225).
(2) Iminoaspartate => Quinolinate. Quinolinate + 2 H2O + Orthophosphate <=> Iminoaspartate + Glycerone phosphate (R04292, EC 2.5.1.72). Catalysed by quinolinate synthase: nadA (KYG33_10970).
(3) Quinolinate => Nicotinate D-ribonucleotide. Nicotinate D-ribonucleotide + Diphosphate + CO2 <=> Quinolinate + 5-Phospho-alpha-D-ribose 1-diphosphate (R03348, EC 2.4.2.19). Catalysed by nicotinate-nucleotide pyrophosphorylase (carboxylating): nadC (KYG33_16220).
(4) Nicotinate D-ribonucleotide => Deamino-NAD+. Reaction R03005.
(5) Deamino-NAD+ => NAD+. ATP + Deamino-NAD+ + Ammonia <=> AMP + Diphosphate + NAD+ (R00189, EC 6.3.1.5). Catalysed by NAD+ synthase: nadE (KYG33_09280).

Pyrimidine ribonucleotide biosynthesis, UMP => UDP/UTP,CDP/CTP (module M00052, partly present):
(1) UMP <=> UDP. ATP + UMP <=> ADP + UDP (R00158, EC 2.7.4.22). Catalysed by uridylate kinase: pyrH (KYG33_02755).
(2) UDP <=> UTP. ATP + UDP <=> ADP + UTP (R00156, EC 2.7.4.6). Catalysed by nucleoside-diphosphate kinase: KYG33_01725.
(3) UTP => CTP. Reaction R00571 or R00573.
(4) CTP <=> CDP. ATP + CDP <=> ADP + CTP (R00570, EC 2.7.4.6). Catalysed by nucleoside-diphosphate kinase: KYG33_01725.

Pantothenate biosynthesis, 2-oxoisovalerate/spermine => pantothenate (module M00913, partly present):
(1) 3-Methyl-2-oxobutanoic acid => 2-Dehydropantoate. 5,10-Methylenetetrahydrofolate + 3-Methyl-2-oxobutanoic acid + H2O <=> Tetrahydrofolate + 2-Dehydropantoate (R01226, EC 2.1.2.11). Catalysed by 3-methyl-2-oxobutanoate hydroxymethyltransferase: panB (KYG33_00715), panB (KYG33_13405).
(2) 2-Dehydropantoate => (R)-Pantoate. Reaction R02472.
(3) New starting compound: Spermine => 3-Aminopropanal. Reaction R09076.
(4) 3-Aminopropanal => beta-Alanine. 3-Aminopropanal + NAD+ + H2O <=> beta-Alanine + NADH + H+ (R00904, EC 1.2.1.3). Catalysed by aldehyde dehydrogenase (NAD+): KYG33_05020.
(5) (R)-Pantoate + beta-Alanine => Pantothenate. ATP + (R)-Pantoate + beta-Alanine <=> AMP + Diphosphate + Pantothenate (R02473, EC 6.3.2.1). Catalysed by pantoate--beta-alanine ligase: panC (KYG33_19220).

Further reactions:
Isochorismate => 2-Succinyl-5-enolpyruvyl-6-hydroxy-3-cyclohexene-1-carboxylate. Isochorismate + 2-Oxoglutarate <=> 2-Succinyl-5-enolpyruvyl-6-hydroxy-3-cyclohexene-1-carboxylate + CO2 (R08165, EC 2.2.1.9). Catalysed by 2-succinyl-5-enolpyruvyl-6-hydroxy-3-cyclohexene-1-carboxylate synthase: menD (KYG33_14035).
2-Succinylbenzoyl-CoA => 1,4-Dihydroxy-2-naphthoyl-CoA. 2-Succinylbenzoyl-CoA <=> 1,4-Dihydroxy-2-naphthoyl-CoA + H2O (R07263, EC 4.1.3.36). Catalysed by naphthoate synthase: KYG33_04675.
3-Hydroxyglutaryl-[acp] methyl ester => Enoylglutaryl-[acp] methyl ester. 3-Hydroxyglutaryl-[acp] methyl ester <=> Enoylglutaryl-[acp] methyl ester + H2O (R10117, EC 4.2.1.59). Catalysed by 3-hydroxyacyl-[acyl-carrier-protein] dehydratase: KYG33_13085.
3-Hydroxypimeloyl-[acp] methyl ester => Enoylpimeloyl-[acp] methyl ester. 3-Hydroxypimeloyl-[acp] methyl ester <=> Enoylpimeloyl-[acp] methyl ester + H2O (R10121, EC 4.2.1.59). Catalysed by 3-hydroxyacyl-[acyl-carrier-protein] dehydratase: KYG33_13085.
GTP => 2,5-Diamino-6-(5-phospho-D-ribosylamino)pyrimidin-4(3H)-one. GTP + 4 H2O <=> Formate + 2,5-Diamino-6-(5-phospho-D-ribosylamino)pyrimidin-4(3H)-one + 2 Orthophosphate (R00425, EC 3.5.4.25). Catalysed by GTP cyclohydrolase II: ribA (KYG33_17555); 3,4-dihydroxy 2-butanone 4-phosphate synthase / GTP cyclohydrolase II: ribB (KYG33_10845).
2,5-Diamino-6-(5-phospho-D-ribosylamino)pyrimidin-4(3H)-one => 5-Amino-6-(5'-phosphoribosylamino)uracil. 2,5-Diamino-6-(5-phospho-D-ribosylamino)pyrimidin-4(3H)-one + H2O <=> 5-Amino-6-(5'-phosphoribosylamino)uracil + Ammonia (R03459, EC 3.5.4.26). Catalysed by diaminohydroxyphosphoribosylaminopyrimidine deaminase / 5-amino-6-(5-phosphoribosylamino)uracil reductase: ribD (KYG33_18520).
5-Amino-6-(5'-phosphoribosylamino)uracil => 5-Amino-6-(5'-phospho-D-ribitylamino)uracil. 5-Amino-6-(5'-phospho-D-ribitylamino)uracil + NADP+ <=> 5-Amino-6-(5'-phosphoribosylamino)uracil + NADPH + H+ (R03458, EC 1.1.1.193). Catalysed by diaminohydroxyphosphoribosylaminopyrimidine deaminase / 5-amino-6-(5-phosphoribosylamino)uracil reductase: ribD.
D-Ribulose 5-phosphate => L-3,4-Dihydroxybutan-2-one 4-phosphate. D-Ribulose 5-phosphate <=> L-3,4-Dihydroxybutan-2-one 4-phosphate + Formate (R07281, EC 4.1.99.12). Catalysed by 3,4-dihydroxy 2-butanone 4-phosphate synthase: ribB (KYG33_11680); 3,4-dihydroxy 2-butanone 4-phosphate synthase / GTP cyclohydrolase II: ribB.
5-Amino-6-(1-D-ribitylamino)uracil + L-3,4-Dihydroxybutan-2-one 4-phosphate => 6,7-Dimethyl-8-(D-ribityl)lumazine. 5-Amino-6-(1-D-ribitylamino)uracil + L-3,4-Dihydroxybutan-2-one 4-phosphate <=> 6,7-Dimethyl-8-(D-ribityl)lumazine + 2 H2O + Orthophosphate (R04457, EC 2.5.1.78). Catalysed by 6,7-dimethyl-8-ribityllumazine synthase: ribH (KYG33_15515).
L-Tyrosine => Iminoglycine. L-Tyrosine + S-Adenosyl-L-methionine + Reduced acceptor <=> Iminoglycine + 4-Cresol + 5'-Deoxyadenosine + L-Methionine + Acceptor (R10246, EC 4.1.99.19). Catalysed by 2-iminoacetate synthase: thiH (KYG33_13360).
Aminoimidazole ribotide => 4-Amino-2-methyl-5-(phosphooxymethyl)pyrimidine. Aminoimidazole ribotide + S-Adenosyl-L-methionine <=> 4-Amino-2-methyl-5-(phosphooxymethyl)pyrimidine + 5'-Deoxyadenosine + L-Methionine + Formate + CO (R03472, EC 4.1.99.17). Catalysed by phosphomethylpyrimidine synthase: thiC (KYG33_13385).
Thiamin monophosphate => Thiamin diphosphate. ATP + Thiamin monophosphate <=> ADP + Thiamin diphosphate (R00617, EC 2.7.4.16). Catalysed by thiamine-monophosphate kinase: thiL (KYG33_15145).
1,4-Dihydroxy-2-naphthoate + all-trans-Polyprenyl diphosphate => Demethylmenaquinol. all-trans-Polyprenyl diphosphate + 1,4-Dihydroxy-2-naphthoate <=> Demethylmenaquinol + Diphosphate + CO2 (R10757, EC 2.5.1.74). Catalysed by 1,4-dihydroxy-2-naphthoate polyprenyltransferase: menA (KYG33_04670).
Demethylmenaquinol => Menaquinol. Demethylmenaquinol + S-Adenosyl-L-methionine <=> Menaquinol + S-Adenosyl-L-homocysteine (R09736, EC 2.1.1.163). Catalysed by demethylmenaquinone methyltransferase / 2-methoxy-6-polyprenyl-1,4-benzoquinol methylase: ubiE (KYG33_22245).
2-Methoxy-6-all-trans-polyprenyl-1,4-benzoquinol => 5-Methoxy-2-methyl-3-(all-trans-polyprenyl)benzene-1,4-diol. S-Adenosyl-L-methionine + 2-Methoxy-6-all-trans-polyprenyl-1,4-benzoquinol <=> S-Adenosyl-L-homocysteine + 5-Methoxy-2-methyl-3-(all-trans-polyprenyl)benzene-1,4-diol (R09737, EC 2.1.1.201). Catalysed by demethylmenaquinone methyltransferase / 2-methoxy-6-polyprenyl-1,4-benzoquinol methylase: ubiE.
Dimethylbenzimidazole => N1-(5-Phospho-alpha-D-ribosyl)-5,6-dimethylbenzimidazole. Nicotinate D-ribonucleotide + Dimethylbenzimidazole <=> Nicotinate + N1-(5-Phospho-alpha-D-ribosyl)-5,6-dimethylbenzimidazole + H+ (R04148, EC 2.4.2.21). Catalysed by nicotinate-nucleotide--dimethylbenzimidazole phosphoribosyltransferase: cobT (KYG33_21085).
Coproporphyrin III => Fe-coproporphyrin III. Fe-coproporphyrin III + 2 H+ <=> Coproporphyrin III + Fe2+ (R11329, EC 4.99.1.9). Catalysed by protoporphyrin/coproporphyrin ferrochelatase: hemH.
7,8-Dihydroneopterin => 6-(Hydroxymethyl)-7,8-dihydropterin. 7,8-Dihydroneopterin <=> Glycolaldehyde + 6-(Hydroxymethyl)-7,8-dihydropterin (R03504, EC 4.1.2.25). Catalysed by 7,8-dihydroneopterin aldolase/epimerase/oxygenase: folB (KYG33_11015).
6-(Hydroxymethyl)-7,8-dihydropterin => Dihydropteroate. 6-(Hydroxymethyl)-7,8-dihydropterin + 4-Aminobenzoate <=> Dihydropteroate + H2O (R03066, EC 2.5.1.15). Catalysed by dihydropteroate synthase: folP (KYG33_21320).
6-Hydroxymethyl-7,8-dihydropterin diphosphate => Dihydropteroate. 6-Hydroxymethyl-7,8-dihydropterin diphosphate + 4-Aminobenzoate <=> Diphosphate + Dihydropteroate (R03067, EC 2.5.1.15). Catalysed by dihydropteroate synthase: folP.
2-Oxo-3-hydroxy-4-phosphobutanoate <=> O-Phospho-4-hydroxy-L-threonine. O-Phospho-4-hydroxy-L-threonine + 2-Oxoglutarate <=> 2-Oxo-3-hydroxy-4-phosphobutanoate + L-Glutamate (R05085, EC 2.6.1.52). Catalysed by phosphoserine aminotransferase: serC (KYG33_01835).
Pyridoxine phosphate => Pyridoxal phosphate. Pyridoxine phosphate + Oxygen <=> Hydrogen peroxide + Pyridoxal phosphate (R00278, EC 1.4.3.5). Catalysed by pyridoxamine 5'-phosphate oxidase: pdxH (KYG33_10360).
Pantetheine 4'-phosphate => Dephospho-CoA. ATP + Pantetheine 4'-phosphate <=> Diphosphate + Dephospho-CoA (R03035, EC 2.7.7.3). Catalysed by pantetheine-phosphate adenylyltransferase: coaD (KYG33_18255).
Thiamin monophosphate => Thiamine. Thiamin monophosphate + H2O <=> Thiamine + Orthophosphate (R02135, EC 3.1.3.1). Catalysed by alkaline phosphatase: KYG33_04080.
L-Glutamine => Carbamoyl phosphate. 2 ATP + L-Glutamine + HCO3- + H2O <=> 2 ADP + Orthophosphate + L-Glutamate + Carbamoyl phosphate (R00575, EC 6.3.5.5). Catalysed by carbamoyl-phosphate synthase large subunit: carB (KYG33_00470).
Orotate + 5-Phospho-alpha-D-ribose 1-diphosphate => Orotidine 5'-phosphate. Orotidine 5'-phosphate + Diphosphate <=> Orotate + 5-Phospho-alpha-D-ribose 1-diphosphate (R01870, EC 2.4.2.10). Catalysed by uridine monophosphate synthetase: pyrF (KYG33_11080).
Orotidine 5'-phosphate => UMP. Orotidine 5'-phosphate <=> UMP + CO2 (R00965, EC 4.1.1.23). Catalysed by uridine monophosphate synthetase: pyrF.
Dephospho-CoA => CoA. ATP + Dephospho-CoA <=> ADP + CoA (R00130, EC 2.7.1.24). Catalysed by dephospho-CoA kinase: coaE (KYG33_12080).
8-Amino-7-(carboxyamino)nonanoate => Dethiobiotin. 8-Amino-7-(carboxyamino)nonanoate + ATP <=> Dethiobiotin + ADP + Orthophosphate (R12934, EC 6.3.3.3). Catalysed by dethiobiotin synthetase: bioD.
7,8-Dihydroneopterin 3'-triphosphate => 7,8-Dihydroneopterin. 7,8-Dihydroneopterin 3'-triphosphate + 3 H2O <=> 7,8-Dihydroneopterin + 3 Orthophosphate (R04620, EC 3.1.3.1). Catalysed by alkaline phosphatase: KYG33_04080.
GTP => 7,8-Dihydroneopterin 3'-triphosphate. GTP + H2O <=> 7,8-Dihydroneopterin 3'-triphosphate + Formate (R00424, EC 3.5.4.16). Catalysed by GTP cyclohydrolase IA: folE (KYG33_17410).
UDP-glucuronate <=> UDP-D-galacturonate (R01385, EC 5.1.3.6). Catalysed by UDP-glucuronate 4-epimerase: KYG33_14105.
Enzyme N6-(dihydrolipoyl)lysine <=> Enzyme N6-(lipoyl)lysine. Enzyme N6-(dihydrolipoyl)lysine + NAD+ <=> Enzyme N6-(lipoyl)lysine + NADH + H+ (R07618, EC 1.8.1.4). Catalysed by dihydrolipoyl dehydrogenase: lpdA (KYG33_05315), lpdA (KYG33_07435).
L-Methionine => S-Adenosyl-L-methionine. Orthophosphate + Diphosphate + S-Adenosyl-L-methionine <=> ATP + L-Methionine + H2O (R00177, EC 2.5.1.6). Catalysed by S-adenosylmethionine synthetase: metK (KYG33_13235).
Nicotinamide => Nicotinate. Nicotinamide + H2O <=> Nicotinate + Ammonia (R01268, EC 3.5.1.19). Catalysed by nicotinamidase/pyrazinamidase: pncA (KYG33_03345).
Nicotinate => Nicotinate D-ribonucleotide. Nicotinate D-ribonucleotide + Diphosphate + ADP + Orthophosphate <=> Nicotinate + 5-Phospho-alpha-D-ribose 1-diphosphate + ATP + H2O + H+ (R01724, EC 6.3.4.21). Catalysed by nicotinate phosphoribosyltransferase: pncB (KYG33_16870).

Other genes on the map:
folK (KYG33_10815): 2-amino-4-hydroxy-6-hydroxymethyldihydropteridine diphosphokinase [K00950; EC 2.7.6.3]

Modules complete in this genome:
Adenine ribonucleotide biosynthesis, IMP => ADP,ATP (M00049)
Pantothenate biosynthesis, valine/L-aspartate => pantothenate (M00119)
Coenzyme A biosynthesis, pantothenate => CoA (M00120)
Biotin biosynthesis, pimeloyl-ACP/CoA => biotin (M00123)
Lipoic acid biosynthesis, plants and bacteria, octanoyl-ACP => dihydrolipoyl-E2/H (M00881)
